AGORA2 Porphyromonas gingivalis ATCC 33277: Aminosugar metabolism
Organism: Porphyromonas gingivalis ATCC 33277
13 reactions and 18 genes.
Reactions are grouped by the subsystem they have in other AGORA2 strains.

reaction | equation | compartment | EC | gene rule | PMID
Hexosaminidase | N,N-diacetylchitobiose + H2O <=> 2 N-acetyl-D-glucosamine | cytoplasm | 3.2.1.52 | CF001_RS10185 or PGN_RS00185 or CF001_RS10045 | -
N-Acetyl-D-glucosamine amidohydrolase | N-acetyl-D-glucosamine + H2O => Acetate + D-Glucosamine | cytoplasm | - | CF001_RS20420 | -
CDPglucose 4,6-hydro-lyase | CDPglucose => CDP-4-dehydro-6-deoxy-D-glucose + H2O | cytoplasm | 4.2.1.45 | PGN_RS08535 or CF001_RS19335 | -
UDPglucosamine 4-epimerase | UDP-glucosamine <=> UDP-galactosamine | cytoplasm | - | PGN_RS06535 or CF001_RS18420 | -
UDP-N-Acetylglucosamine Diphosphorylase | N-Acetyl-D-glucosamine 1-phosphate + H+ + UTP => Diphosphate + UDP-N-acetyl-alpha-D-glucosamine(2-) | cytoplasm | 2.7.7.23 | - | -
UDP-N-acetylglucosamine 2-epimerase | UDP-N-acetyl-alpha-D-glucosamine(2-) <=> UDP-N-acetyl-D-mannosamine | cytoplasm | 5.1.3.14 | CF001_RS11215 | -
UDP-N-acetyl-D-mannosamine oxidoreductase | H2O + 2 NAD+ + UDP-N-acetyl-D-mannosamine => 3 H+ + 2 NADH + UDP-N-acetyl-D-mannosaminouronate | cytoplasm | 1.1.1.336 | wecC | -
UDP-N-acetyl-D-glucosamine 2-epimerase (Hydrolysis) | H2O + UDP-N-acetyl-alpha-D-glucosamine(2-) <=> N-acetyl-D-mannosamine + H+ + UDP | cytoplasm | 3.2.1.183, 5.1.3.14, 5.1.3.7 | CF001_RS11215 | -
UDP-N-Acetylglucosamine 4-Epimerase | UDP-N-acetyl-alpha-D-glucosamine(2-) <=> UDP-N-acetyl-D-galactosamine(2-) | cytoplasm | 5.1.3.7 | CF001_RS18420 or PGN_RS06535 | -
UDP-N-acetylglucosamine acyltransferase | (R)-3-Hydroxytetradecanoyl-[acyl-carrier protein] + UDP-N-acetyl-alpha-D-glucosamine(2-) <=> acyl carrier protein + UDP-3-O-(3-hydroxytetradecanoyl)-N-acetylglucosamine | cytoplasm | 2.3.1.129 | CF001_RS20415 or WP_012458690.1 | -
UDP-N-acetylglucosamine 1-carboxyvinyltransferase (EC 2.5.1.7) | Phosphoenolpyruvate + UDP-N-acetyl-alpha-D-glucosamine(2-) <=> phosphate + UDP-N-acetyl-3-O-(1-carboxyvinyl)-D-glucosamine | cytoplasm | 2.5.1.7 | CF001_RS15970 or murA | -
Glucosamine-6-Phosphate Deaminase | D-Glucosamine 6-phosphate + H2O => D-Fructose 6-phosphate + Ammonium | cytoplasm | 3.5.99.6 | nagB or CF001_RS13085 or CF001_RS14220 or PGN_RS02890 | -
Glutamine-Fructose-6-Phosphate Transaminase | D-Fructose 6-phosphate + L-glutamine => D-Glucosamine 6-phosphate + L-glutamate | cytoplasm | 2.6.1.16 | - | -

Genes: CF001_RS20420, CF001_RS10185, PGN_RS00185, CF001_RS10045, PGN_RS08535, CF001_RS19335, PGN_RS06535, CF001_RS18420, nagB, CF001_RS13085, CF001_RS14220, PGN_RS02890, wecC, CF001_RS11215, CF001_RS20415, WP_012458690.1, CF001_RS15970, murA